One subsystem of AGORA2 Campylobacter coli LMG 23341, a genome-scale metabolic model of Campylobacter coli LMG 23341, version 2.01: 4 reactions and 3 genes.

reaction | equation | compartment | EC | gene rule | PMID
biuret amidohydrolase | Biuret + H2O ⇌ Allophanate + Ammonium | cytosol | - | CCO77_RS04625 or def [WP_002778535.1] | -
Biuret amidohydrolase | Biuret + H2O + H+ ⇌ CO2 + Ammonium + Urea | cytosol | - | CCO77_RS04625 or def [WP_002778535.1] | -
4-(Ethylamino)-2-hydroxy-6-(isopropylamino)-1,3,5-triazine ethylaminohydrolase | H2O + H+ + Hydroxyatrazine ⇌ Ethylamine + N-Isopropylammelide | cytosol | - | WP_002780176.1 | -
4-(Ethylamino)-2-hydroxy-6-(isopropylamino)-1,3,5-triazine ethylaminohydrolase | 2-Chloro-4-hydroxy-6-amino-1,3,5-triazine + H2O ⇌ Hydrochloric Acid + Ammelide | cytosol | - | WP_002780176.1 | -

Genes: CCO77_RS04625, def, WP_002780176.1

Subsystem: Atrazine degradation